Leifsonia xyli subsp. xyli str. CTCB07 SEED model (ModelSEED/ProjectNotebooks): Pterin biosynthesis
Organism: Leifsonia xyli subsp. xyli str. CTCB07
4 reactions and 1 gene.

reaction | equation | compartment | EC | gene rule | PMID
GTP 7,8-8,9-dihydrolase | H2O + GTP => Formamidopyrimidine nucleoside triphosphate | cytosol | 3.5.4.16 | peg.1734 | -
Formamidopyrimidine nucleoside triphosphate 7,8-8,9-dihydrolase | H2O + Formamidopyrimidine nucleoside triphosphate <=> Formate + H+ + 2,5-Diaminopyrimidine nucleoside triphosphate | cytosol | 3.5.4.16 | peg.1734 | -
GTP 7,8-8,9-dihydrolase | 2,5-Diaminopyrimidine nucleoside triphosphate <=> 2,5-Diamino-6-(5'-triphosphoryl-3',4'-trihydroxy-2'-oxopentyl)- amino-4-oxopyrimidine | cytosol | 3.5.4.16 | peg.1734 | -
2-Amino-4-hydroxy-6-(erythro-1,2,3-trihydroxypropyl) | 2,5-Diamino-6-(5'-triphosphoryl-3',4'-trihydroxy-2'-oxopentyl)- amino-4-oxopyrimidine => H2O + 7,8-Dihydroneopterin 3'-triphosphate | cytosol | 3.5.4.16 | peg.1734 | -